Pathway: Porphyrin metabolism - Wolbachia endosymbiont of Drosophila santomea
KEGG pathway wer00860
Organism: Wolbachia endosymbiont of Drosophila santomea (Prokaryotes > Bacteria > Alphaproteobacteria > Wolbachia)
Genes are placed on KEGG's reference pathway by orthology. The organism may not use every step.
Only part of this genome's gene assignments is listed here.
Class: Metabolism > Metabolism of cofactors and vitamins

[Heme biosynthesis, plants and bacteria, glutamate => heme (module M00121, partly present)]
1. L-Glutamate => L-Glutamyl-tRNA(Glu). tRNA(Glu) + L-Glutamate + ATP <=> L-Glutamyl-tRNA(Glu) + Diphosphate + AMP (R05578, EC 6.1.1.17). Catalysed by glutamyl-tRNA synthetase: gltX1 (wSan_03350), gltX (wSan_05180).
2. L-Glutamyl-tRNA(Glu) => (S)-4-Amino-5-oxopentanoate. Reaction R04109.
3. (S)-4-Amino-5-oxopentanoate => 5-Aminolevulinate. Reaction R02272.
4. 5-Aminolevulinate => Porphobilinogen. 2 5-Aminolevulinate <=> Porphobilinogen + 2 H2O (R00036, EC 4.2.1.24). Catalysed by porphobilinogen synthase: hemB (wSan_01350).
5. Porphobilinogen => Hydroxymethylbilane. 4 Porphobilinogen + H2O <=> Hydroxymethylbilane + 4 Ammonia (R00084, EC 2.5.1.61). Catalysed by hydroxymethylbilane synthase: hemC (wSan_11090).
6. Hydroxymethylbilane => Uroporphyrinogen III. Hydroxymethylbilane <=> Uroporphyrinogen III + H2O (R03165, EC 4.2.1.75). Catalysed by uroporphyrinogen-III synthase: wSan_07010.
7. Uroporphyrinogen III => Coproporphyrinogen III. Uroporphyrinogen III <=> Coproporphyrinogen III + 4 CO2 (R03197, EC 4.1.1.37). Catalysed by uroporphyrinogen decarboxylase: hemE (wSan_07270).
8. Coproporphyrinogen III => Protoporphyrinogen IX. Coproporphyrinogen III + Oxygen <=> Protoporphyrinogen IX + 2 CO2 + 2 H2O (R03220, EC 1.3.3.3). Catalysed by coproporphyrinogen III oxidase: wSan_08870.
9. Protoporphyrinogen IX => Protoporphyrin. Reaction R03222 or R09489 or R12605.
10. Protoporphyrin => Heme. Protoporphyrin + Fe2+ <=> Heme + 2 H+ (R00310, EC 4.98.1.1). Catalysed by protoporphyrin/coproporphyrin ferrochelatase: hemH (wSan_08670).

[Further reactions]
  Coproporphyrin III => Fe-coproporphyrin III. Fe-coproporphyrin III + 2 H+ <=> Coproporphyrin III + Fe2+ (R11329, EC 4.99.1.9). Catalysed by protoporphyrin/coproporphyrin ferrochelatase: hemH.
  Glycine => 5-Aminolevulinate. Succinyl-CoA + Glycine <=> 5-Aminolevulinate + CoA + CO2 (R00830, EC 2.3.1.37). Catalysed by 5-aminolevulinate synthase: hemA (wSan_12020).
  Uroporphyrinogen I => Coproporphyrinogen I. Uroporphyrinogen I <=> Coproporphyrinogen I + 4 CO2 (R04972, EC 4.1.1.37). Catalysed by uroporphyrinogen decarboxylase: hemE.
  Fe2+ => Fe3+. Oxygen + 4 Fe2+ + 4 H+ <=> 4 Fe3+ + 2 H2O (R00078, EC 1.16.3.1). Catalysed by bacterioferritin: bfr (wSan_11780).
  Heme => Heme O. Heme + H2O + trans,trans-Farnesyl diphosphate <=> Heme O + Diphosphate (R07411, EC 2.5.1.141). Catalysed by heme o synthase: ctaB (wSan_02260).
  Heme O => Heme A. Heme O + H2O + 2 Acceptor <=> Heme A + 2 Reduced acceptor (R07412, EC 1.17.99.9). Catalysed by heme a synthase: ctaA (wSan_03320).
